One subsystem of Escherichia coli str. K-12 substr. MG1655 merged with RP_model_1_1 (brsynth/rptools), a genome-scale metabolic model of Escherichia coli K-12: 7 reactions and 5 genes.
The model file names no subsystems; reactions are grouped by the subsystem or pathway that their identifiers have in BiGG, VMH, KEGG or MetaCyc, so a group may be only a fragment of its pathway.

1. R86D6FB41, EC 4.1.99.12
   D-ribulose 5-phosphate => H(+) + 2-hydroxy-3-oxobutyl phosphate + formate  (cytoplasm)
   Genes: RIBB_ECOLI
   KEGG R07281; MetaNetX MNXR97178

2. R8AFA63BD, EC 2.5.1.78, 2.5.1.9
   2-hydroxy-3-oxobutyl phosphate + 5-amino-6-(D-ribitylamino)uracil => H(+) + 6,7-dimethyl-8-(1-D-ribityl)lumazine + 2 H2O + phosphate  (cytoplasm)
   Genes: RISA_ECOLI
   KEGG R04457; MetaNetX MNXR97501

3. RAFD42FFA, EC 2.5.1.9
   H(+) + 2 6,7-dimethyl-8-(1-D-ribityl)lumazine => riboflavin + 5-amino-6-(D-ribitylamino)uracil  (cytoplasm)
   Genes: RISB_ECOLI
   Rhea 20772, 20773; KEGG R00066; MetaNetX MNXR103430

4. R6828AD40, EC 2.7.1.26
   riboflavin + ATP => H(+) + FMN + ADP  (cytoplasm)
   Genes: RIBF_ECOLI
   Rhea 14357, 14358; KEGG R00549; MetaNetX MNXR103429

5. RBB942DF5, EC 2.7.7.2
   H(+) + FMN + ATP => diphosphate + FAD  (cytoplasm)
   Genes: RIBF_ECOLI
   Rhea 17237, 17238; KEGG R00161; MetaNetX MNXR95501

6. RA50435, EC 1.1.1.193
   H(+) + 5-amino-6-(5-phospho-D-ribosylamino)uracil + NADPH => 5-amino-6-(5-phospho-D-ribitylamino)uracil + NADP(+)  (cytoplasm)
   Genes: RIBD_ECOLI
   Rhea 17845, 17846; KEGG R03458; MetaNetX MNXR95898

7. R304892D8, EC 3.1.3.-, 3.1.3.104
   5-amino-6-(5-phospho-D-ribitylamino)uracil + H2O => 5-amino-6-(D-ribitylamino)uracil + phosphate  (cytoplasm)
   Rhea 25197, 25198; KEGG R07280; MetaNetX MNXR96145

Genes: RIBF_ECOLI, RIBB_ECOLI, RISA_ECOLI, RIBD_ECOLI, RISB_ECOLI

Subsystem: seed:Riboflavin, FMN and FAD metabolism